A KEGG organism pathway
Organism: Bifidobacterium longum subsp. longum JCM 1217 (Prokaryotes > Bacteria > Actinomycetota > Bifidobacterium)
The steps and any description are KEGG's general ones. This genome's genes are matched to them by orthology.

[Reactions]
* Acetyl-CoA => Malonyl-CoA. ATP + Acetyl-CoA + HCO3- <=> ADP + Orthophosphate + Malonyl-CoA (R00742, EC 6.4.1.2). Catalysed by acetyl-CoA/propionyl-CoA/long-chain acyl-CoA carboxylase, biotin carboxylase, biotin carboxyl carrier protein: BLLJ_1732.
* Malonyl-CoA + Acyl-carrier protein => Malonyl-[acyl-carrier protein]. Malonyl-CoA + Acyl-carrier protein <=> CoA + Malonyl-[acyl-carrier protein] (R01626, EC 2.3.1.-). Catalysed by fatty acid synthase, bacteria type: BLLJ_1730.
* Very-long-chain acyl-CoA => Very-long-chain alpha-carboxyacyl-CoA. ATP + Very-long-chain acyl-CoA + HCO3- <=> ADP + Orthophosphate + Very-long-chain alpha-carboxyacyl-CoA (R13256, EC 6.4.1.-). Catalysed by acetyl-CoA/propionyl-CoA/long-chain acyl-CoA carboxylase, biotin carboxylase, biotin carboxyl carrier protein: BLLJ_1732.

The pathway described above: Mycolic acid biosynthesis - Bifidobacterium longum subsp. longum JCM 1217
KEGG pathway blm00074
Class: Metabolism > Lipid metabolism
